Folate metabolism in Escherichia coli DEC13B
Subsystem of AGORA2 Escherichia coli DEC13B, a genome-scale metabolic model of Escherichia coli DEC13B, version 2.01. It holds 29 reactions and 33 genes.

reaction | equation | compartment | EC | gene rule | PMID
ADCS: 4-amino-4-deoxychorismate synthase | chorismate + L-glutamine → 4-amino-4-deoxychorismate + L-glutamate | cytosol | 2.6.1.85 | 868197.3.1716_22.peg or 868197.3.3383_21.peg | -
ADCL: 4-aminobenzoate synthase | 4-amino-4-deoxychorismate → 4-Aminobenzoate + H+ + Pyruvate | cytosol | 4.1.3.38 | 868197.3.1052.peg | -
DHPS: dihydropteroate synthase | 2-Amino-4-hydroxy-6-hydroxymethyl-7,8-dihydropteridine + 4-Aminobenzoate → Dihydropteroate + H2O | cytosol | 2.5.1.15 | (WP_000764731.1 or BE67_RS06505) or WP_000445231.1 | -
DHFS: dihydrofolate synthase | ATP + Dihydropteroate + L-glutamate → ADP + 7,8-Dihydrofolate + H+ + phosphate | cytosol | 6.3.2.12 | 868197.3.2248_11_19.peg | -
DHFOR2: dihydrofolate reductase | 7,8-Dihydrofolate + NADP+ ⇌ Folate + NADPH | cytosol | 1.5.1.3 | BE67_RS14715 or (WP_000624375.1 or BE67_RS21385) | -
DHFR: Dihydrofolate Reductase | 7,8-Dihydrofolate + H+ + NADPH ⇌ NADP+ + 5,6,7,8-Tetrahydrofolate | cytosol | 1.5.1.3 | 868197.3.38_12.peg | -
5MTHFGLUNFT: 5-Formyltetrahydrofolate:L-glutamate N-formiminotransferase | 5-formyltetrahydrofolate(2-) + L-glutamate ⇌ H+ + N-Formyl-L-glutamate + 5,6,7,8-Tetrahydrofolate | cytosol | - | BE67_RS05990 or WP_000004432.1 | -
FPGS_tm: TetrahydrofolateL-glutamate gamma-ligase (ADP-forming) | ATP + L-glutamate + 5,6,7,8-Tetrahydrofolate → ADP + H+ + phosphate + Tetrahydrofolyl-[Glu](2) | cytosol | 6.3.2.17 | 868197.3.2248_11_19.peg | -
GLUFORT: Glutamate formiminotransferase (EC 2.1.2.5) @ Glutamate formyltransferase | 5-Formiminotetrahydrofolate + L-glutamate ⇌ N-Formimidoyl-L-glutamate + H+ + 5,6,7,8-Tetrahydrofolate | cytosol | 2.1.2.5 | WP_000004432.1 or BE67_RS05990 | -
GLYCL: Glycine Cleavage System | Glycine + NAD+ + 5,6,7,8-Tetrahydrofolate → CO2 + 5,10-Methylenetetrahydrofolate + NADH + Ammonium | cytosol | 2.1.2.10 | BE67_RS10070 or WP_001028614.1 | -
METFR: methylenetetrahydrofolate reductase NADPH2 | 5-Methyltetrahydrofolate + NADP+ ⇌ 2 H+ + 5,10-Methylenetetrahydrofolate + NADPH | cytosol | 1.5.1.20 | WP_000007520.1 or BE67_RS02540 | -
MTHFD: Methylenetetrahydrofolate Dehydrogenase (NADP) | 5,10-Methylenetetrahydrofolate + NADP+ ⇌ 5,10-Methenyltetrahydrofolate + NADPH | cytosol | 1.5.1.5 | BE67_RS19150 and BE67_RS19150 | -
FOMETR: aminomethyltransferase | 5-formyltetrahydrofolate(2-) + H+ ⇌ H2O + 5,10-Methenyltetrahydrofolate | cytosol | - | BE67_RS10070 or WP_001028614.1 | -
MTHFC: Methenyltetrahydrofolate Cyclohydrolase | H2O + 5,10-Methenyltetrahydrofolate ⇌ 10-Formyltetrahydrofolate + H+ | cytosol | 3.5.4.9 | BE67_RS19150 and BE67_RS19150 | -
FPGS7: Folylpolyglutamate Synthetase (10Fthf) | 10-Formyltetrahydrofolate + ATP + 4 L-glutamate → 10-formyltetrahydrofolate-[Glu](5) + ADP + 3 H2O + H+ + phosphate | cytosol | 6.3.2.17 | BE67_RS11020 and BE67_RS11020 | -
FTHFD: formyltetrahydrofolate deformylase | 10-Formyltetrahydrofolate + H2O → Formate + H+ + 5,6,7,8-Tetrahydrofolate | cytosol | 3.5.1.10 | WP_000555849.1 or BE67_RS15985 | -
THFHL: rxn03005 | N2-Formyl-N1-(5-phospho-D-ribosyl)glycinamide + 2 H+ + 5,6,7,8-Tetrahydrofolate ⇌ N1-(5-Phospho-D-ribosyl)glycinamide + H2O + 5,10-Methenyltetrahydrofolate | cytosol | - | WP_001028614.1 or BE67_RS10070 | -
FOLD3: dihydropteroate synthase | 2-Amino-4-hydroxy-6-hydroxymethyl-7,8-dihydropteridine diphosphate + 4-Aminobenzoate → Dihydropteroate + Diphosphate | cytosol | 2.5.1.15 | 868197.3.3224.peg | -
AKP1: alkaline phosphatase (Dihydroneopterin) | 7,8-dihydroneopterin 3-triphosphate(4-) + 3 H2O → Dihydroneopterin + 2 H+ + 3 phosphate | cytosol | 3.1.3.1 | BE67_RS19850 or WP_000814402.1 or WP_001180893.1 | -
DHNPA: dihydroneopterin aldolase | Dihydroneopterin → 2-Amino-4-hydroxy-6-hydroxymethyl-7,8-dihydropteridine + glycolaldehyde | cytosol | 4.1.2.25 | 868197.3.3096_7.peg | -
HPPK: 2-amino-4-hydroxy-6-hydroxymethyldihydropteridine diphosphokinase | 2-Amino-4-hydroxy-6-hydroxymethyl-7,8-dihydropteridine + ATP → 2-Amino-4-hydroxy-6-hydroxymethyl-7,8-dihydropteridine diphosphate + AMP + H+ | cytosol | 2.7.6.3 | 868197.3.134.peg | -
DAPMDH: Meso-diaminopimelate D-dehydrogenase | meso-2,6-Diaminoheptanedioate + H2O + NADP+ ⇌ H+ + L-2-Amino-6-oxopimelate + NADPH + Ammonium | cytosol | 1.4.1.16 | 868197.3.2807.peg | -
DNTPPA: Dihydroneopterin triphosphate pyrophosphatase | 7,8-dihydroneopterin 3-triphosphate(4-) + H2O → Dihydroneopterin monophosphate + H+ + Diphosphate | cytosol | 3.6.1.- | - | -
DNMPPA: Dihydroneopterin monophosphate dephosphorylase | Dihydroneopterin monophosphate + H2O → Dihydroneopterin + phosphate | cytosol | 3.6.1.- | - | -
FTHFCL: 5-Formethyltetrahydrofolate Cyclo-Ligase | 5-formyltetrahydrofolate(2-) + ATP → ADP + 5,10-Methenyltetrahydrofolate + phosphate | cytosol | 6.3.3.2 | WP_000192748.1 or BE67_RS08005 | -
r0120: GTP 7, 8-8, 9-Dihydrolase | GTP + H2O → Formamidopyrimidine nucleoside triphosphate | cytosol | 3.5.4.16 | BE67_RS11805 or (WP_001065695.1 or BE67_RS04130) | -
r0775: Formamidopyrimidine Nucleoside Triphosphate 7, 8-8, 9-Dihydrolase | Formamidopyrimidine nucleoside triphosphate + H2O → 2,5-Diaminopyrimidine nucleoside triphosphate + Formate + H+ | cytosol | 3.5.4.16 | BE67_RS11805 or (WP_001065695.1 or BE67_RS04130) | -
r0777: GTP 7, 8-8, 9-Dihydrolase | 2,5-Diaminopyrimidine nucleoside triphosphate → 2,5-Diamino-6-(5-triphosphoryl-3,4-trihydroxy-2-oxopentyl)- amino-4-oxopyrimidine | cytosol | 3.5.4.16 | BE67_RS11805 or (BE67_RS04130 or WP_001065695.1) | -
r0708: 2-Amino-4-Hydroxy-6- (Erythro-1, 2, 3-Trihydroxypropyl) Dihydropteridine Triphosphate 7, 8-8, 9-Dihydrolase | 7,8-dihydroneopterin 3-triphosphate(4-) + H2O → 2,5-Diamino-6-(5-triphosphoryl-3,4-trihydroxy-2-oxopentyl)- amino-4-oxopyrimidine | cytosol | 3.5.4.16 | BE67_RS11805 or (BE67_RS04130 or WP_001065695.1) | -